GCF_001718795.1 (allons42/eBiota): Glycerophospholipid metabolism (part 2 of 2)
Organism: an organism or community that the file does not name
172 reactions and 26 genes.
The model file names no subsystems; reactions are grouped by the subsystem or pathway that their identifiers have in BiGG, VMH, KEGG or MetaCyc, so a group may be only a fragment of its pathway.

89. 2-acyl-glycerophospho-ethanolamine acyltransferase (n-C18:1)
   2-Acyl-sn-glycero-3-phosphoethanolamine (n-C18:1) + ATP + Octadecenoate (n-C18:1) => AMP + Phosphatidylethanolamine (dioctadec-11-enoyl, n-C18:1) + Diphosphate  (cytosol)
   Genes: WP_069241310.1

90. 2-acyl-glycerophospho-glycerol acyltransferase (n-C18:1)
   2-Acyl-sn-glycero-3-phosphoglycerol (n-C18:1) + ATP + Octadecenoate (n-C18:1) => AMP + Phosphatidylglycerol (dioctadec-11-enoyl, n-C18:1) + Diphosphate  (cytosol)
   Genes: WP_069241310.1

91. Diacylglycerol kinase (n-C16:1)
   1,2-Diacyl-sn-glycerol (dihexadec-9-enoyl, n-C16:1) + ATP => ADP + H+ + 1,2-dihexadec-9-enoyl-sn-glycerol 3-phosphate  (cytosol)
   Genes: WP_040144692.1

92. Glycerophosphodiester phosphodiesterase (Glycerophosphocholine), EC 3.1.4.46
   Sn-Glycero-3-phosphocholine + H2O => Choline + Glycerol 3-phosphate + H+  (cytosol)
   Genes: WP_040143088.1

93. Glycerol-3-phosphate acyltransferase (C12:0), EC 2.3.1.15
   Dodecanoyl-ACP (n-C12:0ACP) + Glycerol 3-phosphate => 1-dodecanoyl-sn-glycerol 3-phosphate + Acyl carrier protein  (cytosol)
   Genes: WP_004197638.1 or WP_059543782.1

94. Glycerol-3-phosphate acyltransferase (C14:0), EC 2.3.1.15
   Glycerol 3-phosphate + Myristoyl-ACP (n-C14:0ACP) => 1-tetradecanoyl-sn-glycerol 3-phosphate + Acyl carrier protein  (cytosol)
   Genes: WP_004197638.1 or WP_059543782.1

95. Glycerol-3-phosphate acyltransferase (C14:1), EC 2.3.1.15
   Glycerol 3-phosphate + Cis-tetradec-7-enoyl-[acyl-carrier protein] (n-C14:1) => 1-tetradec-7-enoyl-sn-glycerol 3-phosphate + Acyl carrier protein  (cytosol)
   Genes: WP_004197638.1

96. Glycerol-3-phosphate acyltransferase (C16:0), EC 2.3.1.15
   Glycerol 3-phosphate + Palmitoyl-ACP (n-C16:0ACP) => 1-hexadecanoyl-sn-glycerol 3-phosphate + Acyl carrier protein  (cytosol)
   Genes: WP_004197638.1 or WP_059543782.1 or WP_069241710.1

97. Glycerol-3-phosphate acyltransferase (C16:1), EC 2.3.1.15
   Glycerol 3-phosphate + Cis-hexadec-9-enoyl-[acyl-carrier protein] (n-C16:1) => 1-hexadec-9-enoyl-sn-glycerol 3-phosphate + Acyl carrier protein  (cytosol)
   Genes: WP_004197638.1 or WP_059543782.1 or WP_069241710.1

98. Glycerol-3-phosphate acyltransferase (C18:0), EC 2.3.1.15
   Glycerol 3-phosphate + Octadecanoyl-ACP (n-C18:0ACP) => 1-octadecanoyl-sn-glycerol 3-phosphate + Acyl carrier protein  (cytosol)
   Genes: WP_004197638.1 or WP_059543782.1 or WP_069241710.1

99. Glycerol-3-phosphate acyltransferase (C18:1), EC 2.3.1.15
   Glycerol 3-phosphate + Cis-octadec-11-enoyl-[acyl-carrier protein] (n-C18:1) => 1-octadec-11-enoyl-sn-glycerol 3-phosphate + Acyl carrier protein  (cytosol)
   Genes: WP_004197638.1 or WP_059543782.1 or WP_069241710.1

100. Glycerol-3-phosphate dehydrogenase (NAD), EC 1.1.1.94
   Glycerol 3-phosphate + Nicotinamide adenine dinucleotide <=> Dihydroxyacetone phosphate + H+ + Nicotinamide adenine dinucleotide - reduced  (cytosol)
   Genes: WP_040142122.1 or WP_069241852.1

101. Glycerol-3-phosphate dehydrogenase (NADP), EC 1.1.1.94
   Dihydroxyacetone phosphate + H+ + Nicotinamide adenine dinucleotide phosphate - reduced => Glycerol 3-phosphate + Nicotinamide adenine dinucleotide phosphate  (cytosol)
   Genes: WP_040142122.1

102. Glycerophosphodiester phosphodiesterase (Glycerophosphoserine), EC 3.1.4.46
   Glycerophosphoserine + H2O => Glycerol 3-phosphate + H+ + L-Serine  (cytosol)
   Genes: WP_040143088.1

103. Glycerophosphodiester phosphodiesterase (Glycerophosphoglycerol), EC 3.1.4.46
   Glycerophosphoglycerol + H2O => Glycerol + Glycerol 3-phosphate + H+  (cytosol)
   Genes: WP_040143088.1

104. Glycerophosphodiester phosphodiesterase (Glycerophosphoinositol), EC 3.1.4.44
   Sn-Glycero-3-phospho-1-inositol + H2O => Glycerol 3-phosphate + H+ + Myo-Inositol  (cytosol)
   Genes: WP_040143088.1

105. Lysophospholipase L2 (2-acylglycerophosphoethanolamine, n-C16:0), EC 3.1.1.5
   2-Acyl-sn-glycero-3-phosphoethanolamine (n-C16:0) + H2O => Sn-Glycero-3-phosphoethanolamine + H+ + Hexadecanoate (n-C16:0)  (cytosol)
   Genes: WP_069241114.1

106. Glycerophosphodiester phosphodiesterase (Glycerophosphoethanolamine), EC 3.1.4.46
   Sn-Glycero-3-phosphoethanolamine + H2O => Ethanolamine + Glycerol 3-phosphate + H+  (cytosol)
   Genes: WP_040139707.1 or WP_040143088.1

107. Lysophospholipase L2 (2-acylglycerophosphoethanolamine, n-C18:0), EC 3.1.1.5
   2-Acyl-sn-glycero-3-phosphoethanolamine (n-C18:0) + H2O => Sn-Glycero-3-phosphoethanolamine + H+ + Octadecanoate (n-C18:0)  (cytosol)
   Genes: WP_069241114.1

108. Phosphatidylglycerol phosphate phosphatase (periplasm, n-C14:0), EC 3.1.3.27
   H2O + Phosphatidylglycerophosphate (didodecanoyl, n-C12:0) => Phosphatidylglycerol (didodecanoyl, n-C12:0) + Phosphate  (periplasm)
   Genes: WP_040143380.1

109. Cardiolipin synthase (periplasmic, n-C12:0)
   2 Phosphatidylglycerol (didodecanoyl, n-C12:0) <=> Cardiolipin (tetradodecanoyl, n-C12:0) + Glycerol  (periplasm)
   Genes: WP_040139378.1 or WP_040144497.1 or WP_069241744.1

110. Cardiolipin hydrolase (periplasm, n-C12:0)
   Cardiolipin (tetradodecanoyl, n-C12:0) + H2O => H+ + 1,2-didodecanoyl-sn-glycerol 3-phosphate + Phosphatidylglycerol (didodecanoyl, n-C12:0)  (periplasm)

111. Phospholipase A2 (phosphatidate, n-C12:0) (periplasm), EC 3.1.1.4
   H2O + 1,2-didodecanoyl-sn-glycerol 3-phosphate => 1-dodecanoyl-sn-glycerol 3-phosphate + Dodecanoate (n-C12:0) + H+  (periplasm)

112. Lysophospholipase L1 (2-acylglycerophosphotidate, n-C12:0) (periplasm), EC 3.1.1.5
   1-dodecanoyl-sn-glycerol 3-phosphate + H2O => Dodecanoate (n-C12:0) + Glycerol 3-phosphate + H+  (periplasm)
   Genes: WP_040144378.1

113. Phospholipase A1 (phosphatidylglycerol, n-C12:0) (periplasm)
   H2O + Phosphatidylglycerol (didodecanoyl, n-C12:0) => 2-Acyl-sn-glycero-3-phosphoglycerol (n-C12:0) + Dodecanoate (n-C12:0) + H+  (periplasm)

114. Phospholipase A2 (phosphatidylglycerol, n-C12:0) (periplasm)
   H2O + Phosphatidylglycerol (didodecanoyl, n-C12:0) => 1-Acyl-sn-glycero-3-phosphoglycerol (n-C12:0) + Dodecanoate (n-C12:0) + H+  (periplasm)

115. Lysophospholipase L1 (2-acylglycerophosphoglycerol, n-C12:0) (periplasm)
   1-Acyl-sn-glycero-3-phosphoglycerol (n-C12:0) + H2O => Dodecanoate (n-C12:0) + Glycerophosphoglycerol + H+  (periplasm)
   Genes: WP_040144378.1

116. Cardiolipin synthase (periplasmic, n-C14:0)
   2 Phosphatidylglycerol (ditetradecanoyl, n-C14:0) <=> Cardiolipin (tetratetradecanoyl, n-C14:0) + Glycerol  (periplasm)
   Genes: WP_040139378.1 or WP_069241744.1

117. Cardiolipin hydrolase (periplasm, n-C14:0)
   Cardiolipin (tetratetradecanoyl, n-C14:0) + H2O => H+ + 1,2-ditetradecanoyl-sn-glycerol 3-phosphate + Phosphatidylglycerol (ditetradecanoyl, n-C14:0)  (periplasm)

118. Phospholipase A2 (phosphatidate, n-C14:0) (periplasm), EC 3.1.1.4
   H2O + 1,2-ditetradecanoyl-sn-glycerol 3-phosphate => 1-tetradecanoyl-sn-glycerol 3-phosphate + H+ + Tetradecanoate (n-C14:0)  (periplasm)

119. Lysophospholipase L1 (2-acylglycerophosphotidate, n-C14:0) (periplasm), EC 3.1.1.5
   1-tetradecanoyl-sn-glycerol 3-phosphate + H2O => Glycerol 3-phosphate + H+ + Tetradecanoate (n-C14:0)  (periplasm)
   Genes: WP_040144378.1

120. Phospholipase A1 (phosphatidylglycerol, n-C14:0) (periplasm)
   H2O + Phosphatidylglycerol (ditetradecanoyl, n-C14:0) => 2-Acyl-sn-glycero-3-phosphoglycerol (n-C14:0) + H+ + Tetradecanoate (n-C14:0)  (periplasm)

121. Cardiolipin synthase (periplasmic, n-C14:1)
   2 Phosphatidylglycerol (ditetradec-7-enoyl, n-C14:1) <=> Cardiolipin (tetratetradec-7-enoyl, n-C14:1) + Glycerol  (periplasm)
   Genes: WP_040139378.1 or WP_069241744.1

122. Cardiolipin hydrolase (periplasm, n-C14:1)
   Cardiolipin (tetratetradec-7-enoyl, n-C14:1) + H2O => H+ + 1,2-ditetradec-7-enoyl-sn-glycerol 3-phosphate + Phosphatidylglycerol (ditetradec-7-enoyl, n-C14:1)  (periplasm)

123. Phospholipase A2 (phosphatidate, n-C14:1) (periplasm), EC 3.1.1.4
   H2O + 1,2-ditetradec-7-enoyl-sn-glycerol 3-phosphate => 1-tetradec-7-enoyl-sn-glycerol 3-phosphate + H+ + Tetradecenoate (n-C14:1)  (periplasm)

124. Lysophospholipase L1 (2-acylglycerophosphotidate, n-C14:1) (periplasm), EC 3.1.1.5
   1-tetradec-7-enoyl-sn-glycerol 3-phosphate + H2O => Glycerol 3-phosphate + H+ + Tetradecenoate (n-C14:1)  (periplasm)
   Genes: WP_040144378.1

125. Phospholipase A1 (phosphatidylglycerol, n-C14:1) (periplasm)
   H2O + Phosphatidylglycerol (ditetradec-7-enoyl, n-C14:1) => 2-Acyl-sn-glycero-3-phosphoglycerol (n-C14:1) + H+ + Tetradecenoate (n-C14:1)  (periplasm)

126. Cardiolipin synthase (periplasmic, n-C16:0)
   2 Phosphatidylglycerol (dihexadecanoyl, n-C16:0) <=> Cardiolipin (tetrahexadecanoyl, n-C16:0) + Glycerol  (periplasm)
   Genes: WP_040139378.1 or WP_040144497.1 or WP_069241744.1

127. Cardiolipin hydrolase (periplasm, n-C16:0)
   Cardiolipin (tetrahexadecanoyl, n-C16:0) + H2O => H+ + 1,2-dihexadecanoyl-sn-glycerol 3-phosphate + Phosphatidylglycerol (dihexadecanoyl, n-C16:0)  (periplasm)

128. Phospholipase A2 (phosphatidate, n-C16:0) (periplasm), EC 3.1.1.4
   H2O + 1,2-dihexadecanoyl-sn-glycerol 3-phosphate => 1-hexadecanoyl-sn-glycerol 3-phosphate + H+ + Hexadecanoate (n-C16:0)  (periplasm)

129. Lysophospholipase L1 (2-acylglycerophosphotidate, n-C16:0) (periplasm), EC 3.1.1.5
   1-hexadecanoyl-sn-glycerol 3-phosphate + H2O => Glycerol 3-phosphate + H+ + Hexadecanoate (n-C16:0)  (periplasm)
   Genes: WP_040144378.1

130. Phospholipase A1 (phosphatidylglycerol, n-C16:0) (periplasm)
   H2O + Phosphatidylglycerol (dihexadecanoyl, n-C16:0) => 2-Acyl-sn-glycero-3-phosphoglycerol (n-C16:0) + H+ + Hexadecanoate (n-C16:0)  (periplasm)

131. Phospholipase A2 (phosphatidylglycerol, n-C16:0) (periplasm)
   H2O + Phosphatidylglycerol (dihexadecanoyl, n-C16:0) => 1-Acyl-sn-glycero-3-phosphoglycerol (n-C16:0) + H+ + Hexadecanoate (n-C16:0)  (periplasm)

132. Lysophospholipase L1 (2-acylglycerophosphoglycerol, n-C16:0) (periplasm)
   1-Acyl-sn-glycero-3-phosphoglycerol (n-C16:0) + H2O => Glycerophosphoglycerol + H+ + Hexadecanoate (n-C16:0)  (periplasm)
   Genes: WP_040144378.1

133. Cardiolipin synthase (periplasmic, n-C16:1)
   2 Phosphatidylglycerol (dihexadec-9-enoyl, n-C16:1) <=> Cardiolipin (tetrahexadec-9-enoyl, n-C16:1) + Glycerol  (periplasm)
   Genes: WP_040139378.1 or WP_040144497.1 or WP_069241744.1

134. Cardiolipin hydrolase (periplasm, n-C16:1)
   Cardiolipin (tetrahexadec-9-enoyl, n-C16:1) + H2O => H+ + 1,2-dihexadec-9-enoyl-sn-glycerol 3-phosphate + Phosphatidylglycerol (dihexadec-9-enoyl, n-C16:1)  (periplasm)

135. Phospholipase A2 (phosphatidate, n-C16:1) (periplasm)
   H2O + 1,2-dihexadec-9-enoyl-sn-glycerol 3-phosphate => 1-hexadec-9-enoyl-sn-glycerol 3-phosphate + H+ + Hexadecenoate (n-C16:1)  (periplasm)

136. Lysophospholipase L1 (2-acylglycerophosphotidate, n-C16:1) (periplasm)
   1-hexadec-9-enoyl-sn-glycerol 3-phosphate + H2O => Glycerol 3-phosphate + H+ + Hexadecenoate (n-C16:1)  (periplasm)
   Genes: WP_040144378.1

137. Phospholipase A1 (phosphatidylglycerol, n-C16:1) (periplasm)
   H2O + Phosphatidylglycerol (dihexadec-9-enoyl, n-C16:1) => 2-Acyl-sn-glycero-3-phosphoglycerol (n-C16:1) + H+ + Hexadecenoate (n-C16:1)  (periplasm)

138. Phospholipase A2 (phosphatidylglycerol, n-C16:1) (periplasm)
   H2O + Phosphatidylglycerol (dihexadec-9-enoyl, n-C16:1) => 1-Acyl-sn-glycero-3-phosphoglycerol (n-C16:1) + H+ + Hexadecenoate (n-C16:1)  (periplasm)

139. Lysophospholipase L1 (2-acylglycerophosphoglycerol, n-C16:1) (periplasm)
   1-Acyl-sn-glycero-3-phosphoglycerol (n-C16:1) + H2O => Glycerophosphoglycerol + H+ + Hexadecenoate (n-C16:1)  (periplasm)
   Genes: WP_040144378.1

140. Cardiolipin synthase (periplasmic, n-C18:0)
   2 Phosphatidylglycerol (dioctadecanoyl, n-C18:0) <=> Cardiolipin (tetraoctadecanoyl, n-C18:0) + Glycerol  (periplasm)
   Genes: WP_040139378.1 or WP_040144497.1 or WP_069241744.1

141. Cardiolipin hydrolase (periplasm, n-C18:0)
   Cardiolipin (tetraoctadecanoyl, n-C18:0) + H2O => H+ + 1,2-dioctadecanoyl-sn-glycerol 3-phosphate + Phosphatidylglycerol (dioctadecanoyl, n-C18:0)  (periplasm)

142. Phospholipase A2 (phosphatidate, n-C18:0) (periplasm), EC 3.1.1.4
   H2O + 1,2-dioctadecanoyl-sn-glycerol 3-phosphate => 1-octadecanoyl-sn-glycerol 3-phosphate + H+ + Octadecanoate (n-C18:0)  (periplasm)

143. Lysophospholipase L1 (2-acylglycerophosphotidate, n-C18:0) (periplasm), EC 3.1.1.5
   1-octadecanoyl-sn-glycerol 3-phosphate + H2O => Glycerol 3-phosphate + H+ + Octadecanoate (n-C18:0)  (periplasm)
   Genes: WP_040144378.1

144. Phospholipase A1 (phosphatidylglycerol, n-C18:0) (periplasm)
   H2O + Phosphatidylglycerol (dioctadecanoyl, n-C18:0) => 2-Acyl-sn-glycero-3-phosphoglycerol (n-C18:0) + H+ + Octadecanoate (n-C18:0)  (periplasm)

145. Cardiolipin synthase (periplasmic, n-C18:1)
   2 Phosphatidylglycerol (dioctadec-11-enoyl, n-C18:1) <=> Cardiolipin (tetraoctadec-11-enoyl, n-C18:1) + Glycerol  (periplasm)
   Genes: WP_040139378.1 or WP_040144497.1 or WP_069241744.1

146. Cardiolipin hydrolase (periplasm, n-C18:1)
   Cardiolipin (tetraoctadec-11-enoyl, n-C18:1) + H2O => H+ + 1,2-dioctadec-11-enoyl-sn-glycerol 3-phosphate + Phosphatidylglycerol (dioctadec-11-enoyl, n-C18:1)  (periplasm)

147. Phospholipase A2 (phosphatidate, n-C18:1) (periplasm)
   H2O + 1,2-dioctadec-11-enoyl-sn-glycerol 3-phosphate => 1-octadec-11-enoyl-sn-glycerol 3-phosphate + H+ + Octadecenoate (n-C18:1)  (periplasm)

148. Lysophospholipase L1 (2-acylglycerophosphotidate, n-C18:1) (periplasm)
   1-octadec-11-enoyl-sn-glycerol 3-phosphate + H2O => Glycerol 3-phosphate + H+ + Octadecenoate (n-C18:1)  (periplasm)
   Genes: WP_040144378.1

149. Phospholipase A1 (phosphatidylglycerol, n-C18:1) (periplasm)
   H2O + Phosphatidylglycerol (dioctadec-11-enoyl, n-C18:1) => 2-Acyl-sn-glycero-3-phosphoglycerol (n-C18:1) + H+ + Octadecenoate (n-C18:1)  (periplasm)

150. Phospholipase A2 (phosphatidylglycerol, n-C18:1) (periplasm)
   H2O + Phosphatidylglycerol (dioctadec-11-enoyl, n-C18:1) => 1-Acyl-sn-glycero-3-phosphoglycerol (n-C18:1) + H+ + Octadecenoate (n-C18:1)  (periplasm)

151. Lysophospholipase L1 (2-acylglycerophosphoglycerol, n-C18:1) (periplasm)
   1-Acyl-sn-glycero-3-phosphoglycerol (n-C18:1) + H2O => Glycerophosphoglycerol + H+ + Octadecenoate (n-C18:1)  (periplasm)
   Genes: WP_040144378.1

152. Phosphatidylglycerol phosphate phosphatase (periplasm, n-C14:0)
   H2O + Phosphatidylglycerophosphate (ditetradecanoyl, n-C14:0) => Phosphatidylglycerol (ditetradecanoyl, n-C14:0) + Phosphate  (periplasm)
   Genes: WP_040143380.1

153. Phosphatidylglycerol phosphate phosphatase (periplasm, n-C14:1)
   H2O + Phosphatidylglycerophosphate (ditetradec-7-enoyl, n-C14:1) => Phosphatidylglycerol (ditetradec-7-enoyl, n-C14:1) + Phosphate  (periplasm)
   Genes: WP_040143380.1

154. Phosphatidylglycerol phosphate phosphatase (periplasm, n-C16:0), EC 3.1.3.27
   H2O + Phosphatidylglycerophosphate (dihexadecanoyl, n-C16:0) => Phosphatidylglycerol (dihexadecanoyl, n-C16:0) + Phosphate  (periplasm)
   Genes: WP_040143380.1

155. Phosphatidylglycerol phosphate phosphatase (periplasm, n-C16:1), EC 3.1.3.27
   H2O + Phosphatidylglycerophosphate (dihexadec-9-enoyl, n-C16:1) => Phosphatidylglycerol (dihexadec-9-enoyl, n-C16:1) + Phosphate  (periplasm)
   Genes: WP_040143380.1

156. Phosphatidylglycerol phosphate phosphatase (periplasm, n-C18:0), EC 3.1.3.27
   H2O + Phosphatidylglycerophosphate (dioctadecanoyl, n-C18:0) => Phosphatidylglycerol (dioctadecanoyl, n-C18:0) + Phosphate  (periplasm)
   Genes: WP_040143380.1

157. Phosphatidylglycerol phosphate phosphatase (periplasm, n-C18:1), EC 3.1.3.27
   H2O + Phosphatidylglycerophosphate (dioctadec-11-enoyl, n-C18:1) => Phosphatidylglycerol (dioctadec-11-enoyl, n-C18:1) + Phosphate  (periplasm)
   Genes: WP_040143380.1

158. Phospholipase A1 (phosphatidylethanolamine, n-C12:0) (periplasm)
   H2O + Phosphatidylethanolamine (didodecanoyl, n-C12:0) => 2-Acyl-sn-glycero-3-phosphoethanolamine (n-C12:0) + Dodecanoate (n-C12:0) + H+  (periplasm)

159. Phospholipase A1 (phosphatidylethanolamine, n-C14:0) (periplasm)
   H2O + Phosphatidylethanolamine (ditetradecanoyl, n-C14:0) => 2-Acyl-sn-glycero-3-phosphoethanolamine (n-C14:0) + H+ + Tetradecanoate (n-C14:0)  (periplasm)

160. Phospholipase A1 (phosphatidylethanolamine, n-C14:1) (periplasm)
   H2O + Phosphatidylethanolamine (ditetradec-7-enoyl, n-C14:1) => 2-Acyl-sn-glycero-3-phosphoethanolamine (n-C14:1) + H+ + Tetradecenoate (n-C14:1)  (periplasm)

161. Phospholipase A1 (phosphatidylethanolamine, n-C16:0) (periplasm), EC 3.1.1.32
   H2O + Phosphatidylethanolamine (dihexadecanoyl, n-C16:0) => 2-Acyl-sn-glycero-3-phosphoethanolamine (n-C16:0) + H+ + Hexadecanoate (n-C16:0)  (periplasm)

162. Phospholipase A1 (phosphatidylethanolamine, n-C16:1) (periplasm)
   H2O + Phosphatidylethanolamine (dihexadec-9enoyl, n-C16:1) => 2-Acyl-sn-glycero-3-phosphoethanolamine (n-C16:1) + H+ + Hexadecenoate (n-C16:1)  (periplasm)

163. Phospholipase A1 (phosphatidylethanolamine, n-C18:0) (periplasm), EC 3.1.1.32
   H2O + Phosphatidylethanolamine (dioctadecanoyl, n-C18:0) => 2-Acyl-sn-glycero-3-phosphoethanolamine (n-C18:0) + H+ + Octadecanoate (n-C18:0)  (periplasm)

164. Phospholipase A1 (phosphatidylethanolamine, n-C18:1) (periplasm)
   H2O + Phosphatidylethanolamine (dioctadec-11-enoyl, n-C18:1) => 2-Acyl-sn-glycero-3-phosphoethanolamine (n-C18:1) + H+ + Octadecenoate (n-C18:1)  (periplasm)

165. Phospholipase A2 (phosphatidylethanolamine, n-C12:0) (periplasm)
   H2O + Phosphatidylethanolamine (didodecanoyl, n-C12:0) => 1-Acyl-sn-glycero-3-phosphoethanolamine (n-C12:0) + Dodecanoate (n-C12:0) + H+  (periplasm)

166. Lysophospholipase L1 (2-acylglycerophosphoethanolamine, n-C12:0) (periplasm)
   1-Acyl-sn-glycero-3-phosphoethanolamine (n-C12:0) + H2O => Dodecanoate (n-C12:0) + Sn-Glycero-3-phosphoethanolamine + H+  (periplasm)
   Genes: WP_040144378.1

167. Phospholipase A2 (phosphatidylethanolamine, n-C14:0) (periplasm)
   H2O + Phosphatidylethanolamine (ditetradecanoyl, n-C14:0) => 1-Acyl-sn-glycero-3-phosphoethanolamine (n-C14:0) + H+ + Tetradecanoate (n-C14:0)  (periplasm)

168. Lysophospholipase L1 (2-acylglycerophosphoethanolamine, n-C14:0) (periplasm)
   1-Acyl-sn-glycero-3-phosphoethanolamine (n-C14:0) + H2O => Sn-Glycero-3-phosphoethanolamine + H+ + Tetradecanoate (n-C14:0)  (periplasm)
   Genes: WP_040144378.1

169. Phospholipase A2 (phosphatidylethanolamine, n-C14:1) (periplasm)
   H2O + Phosphatidylethanolamine (ditetradec-7-enoyl, n-C14:1) => 1-Acyl-sn-glycero-3-phosphoethanolamine (n-C14:1) + H+ + Tetradecenoate (n-C14:1)  (periplasm)

170. Lysophospholipase L1 (2-acylglycerophosphoethanolamine, n-C14:1) (periplasm)
   1-Acyl-sn-glycero-3-phosphoethanolamine (n-C14:1) + H2O => Sn-Glycero-3-phosphoethanolamine + H+ + Tetradecenoate (n-C14:1)  (periplasm)
   Genes: WP_040144378.1

171. Phospholipase A2 (phosphatidylethanolamine, n-C18:1) (periplasm)
   H2O + Phosphatidylethanolamine (dioctadec-11-enoyl, n-C18:1) => 1-Acyl-sn-glycero-3-phosphoethanolamine (n-C18:1) + H+ + Octadecenoate (n-C18:1)  (periplasm)

172. Lysophospholipase L1 (2-acylglycerophosphoethanolamine, n-C18:1) (periplasm)
   1-Acyl-sn-glycero-3-phosphoethanolamine (n-C18:1) + H2O => Sn-Glycero-3-phosphoethanolamine + H+ + Octadecenoate (n-C18:1)  (periplasm)
   Genes: WP_040144378.1